One subsystem of SRR9222265.asm1 (Gibbons-Lab/2021_microbiome_course_data), a genome-scale metabolic model of an organism or community that the file does not name: 3 reactions and 2 genes.
The model file names no subsystems; reactions are grouped by the subsystem or pathway that their identifiers have in BiGG, VMH, KEGG or MetaCyc, so a group may be only a fragment of its pathway.

1. Myo Inositol 1 phosphate synthase, EC 5.5.1.4
   D-Glucose 6-phosphate -> 1D-myo-Inositol 1-phosphate  (cytosol)

2. 1D-myo-inositol-3-phosphate lyase (isomerizing), EC 5.5.1.4
   D-Glucose 6-phosphate <-> 1D-myo-Inositol 3-phosphate  (cytosol)

3. 1D-myo-Inositol 3-phosphate phosphohydrolase, EC 3.1.3.25
   H2O + 1D-myo-Inositol 3-phosphate -> Myo-Inositol + Phosphate  (cytosol)
   Genes: k141_140_37 or k141_1_505

Subsystem: Inositol phosphate metabolism